One subsystem of AGORA2 Staphylococcus aureus ST228 15532, a genome-scale metabolic model of Staphylococcus aureus ST228 15532, version 2.01: 5 reactions and 5 genes.

1. acetolactate decarboxylase, EC 4.1.1.5
   (S)-2-Acetolactate + H+ => (R)-Acetoin + CO2  (cytosol)
   Genes: Staphylococcus_aureus_ST228_15532__.RAST.CDS.2054 or Staphylococcus_aureus_ST228_15532__.RAST.CDS.2459
   MetaNetX MNXR79588

2. acetoin dehydrogenase complex, EC 2.3.1.190
   (R)-Acetoin + CoA + NAD+ <=> Acetaldehyde + Acetyl-CoA + H+ + NADH  (cytosol)
   MetaNetX MNXR9077

3. R R butanediol dehydrogenase, EC 1.1.1.4
   R R 2 3 Butanediol + NAD+ <=> (R)-Acetoin + H+ + NADH  (cytosol)
   Genes: Staphylococcus_aureus_ST228_15532__.RAST.CDS.96
   MetaNetX MNXR79587

4. acyl-CoA dehydrogenase (butanoyl-CoA), EC 1.3.8.1
   crotonoyl-CoA(4-) + H+ + NADH <=> Butanoyl-CoA + NAD+  (cytosol)
   Genes: Staphylococcus_aureus_ST228_15532__.RAST.CDS.144 or Staphylococcus_aureus_ST228_15532__.RAST.CDS.2135
   MetaNetX MNXR410

5. acyl-CoA dehydrogenase (hexanoyl-CoA), EC 1.3.8.1
   H+ + trans-Hex-2-enoyl-CoA + NADH <=> Hexanoyl-CoA (n-C6:0CoA) + NAD+  (cytosol)
   Genes: Staphylococcus_aureus_ST228_15532__.RAST.CDS.144 or Staphylococcus_aureus_ST228_15532__.RAST.CDS.2135
   MetaNetX MNXR413

Genes: Staphylococcus_aureus_ST228_15532__.RAST.CDS.2054, Staphylococcus_aureus_ST228_15532__.RAST.CDS.2459, Staphylococcus_aureus_ST228_15532__.RAST.CDS.144, Staphylococcus_aureus_ST228_15532__.RAST.CDS.2135, Staphylococcus_aureus_ST228_15532__.RAST.CDS.96

Subsystem: Butanoate metabolism